AGORA 1.03 Achromobacter xylosoxidans A8: Vitamin B12 metabolism
Organism: Achromobacter xylosoxidans A8
14 reactions and 8 genes.

- ATP + Cobinamide + H+ <=> Adenosyl cobinamide + triphosphate(5-) in the cytosol. Cobinamide adenyltransferase (EC 2.5.1.17), encoded by g.3268.peg.5720 or g.3268.peg.5583.
- Adenosyl cobinamide + GTP => Adenosyl cobinamide phosphate + GDP + H+ in the cytosol. Adenosyl cobinamide kinase (GTP), encoded by unknown gene.
- Adenosyl cobinamide phosphate + GTP + H+ => Adenosine-GDP-cobinamide + Diphosphate in the cytosol. Adenosyl cobinamide phosphate guanyltransferase (EC 2.7.7.62), encoded by unknown gene.
- Adenosine-GDP-cobinamide + N1-(alpha-D-ribosyl)-5,6-dimethylbenzimidazole => Adenosylcobalamin + GMP + H+ in the cytosol. Adenosylcobalamin 5-phosphate synthase (EC 2.7.8.26), encoded by unknown gene.
- cobalt-precorrin 5 + H2O => acetaldehyde + Cobalt-precorrin-5b + H+ in the cytosol. Precorrin-5 C1-methyltransferase, step 1, encoded by g.3268.peg.4177.
- 2 S-Adenosyl-L-methionine + Coproporphyrinogen III => 2 CO2 + 2 5-Deoxyadenosine + 2 L-methionine + Protoporphyrinogen IX in the cytosol. Oxygen Independent coproporphyrinogen-III oxidase (EC 1.3.98.3, 1.3.99.22), encoded by g.3268.peg.1756.
- 2 Cob(II)yrinate a,c diamide + NADH => 2 Cob(I)yrinate a,c diamide + H+ + NAD+ in the cytosol. cob(II)yrinic acid a,c-diamide reductase, encoded by 762376.5.peg.6111 or 762376.5.peg.6275.
- ATP + Cob(I)yrinate a,c diamide + H+ => Adenosyl cobyrinate diamide + triphosphate(5-) in the cytosol. cob(I)yrinic acid a,c-diamide adenosyltransferase (EC 2.5.1.17), encoded by 762376.5.peg.6111 or 762376.5.peg.6275.
- N1-(5-Phospho-alpha-D-ribosyl)-5,6-dimethylbenzimidazole + H2O => phosphate + N1-(alpha-D-ribosyl)-5,6-dimethylbenzimidazole in the cytosol. alpha-ribazole 5-phosphate phosphatase (EC 3.1.3.73), encoded by unknown gene.
- S-Adenosyl-L-methionine + Uroporphyrinogen III <=> S-Adenosyl-L-homocysteine + H+ + Precorrin 1 in the cytosol. S adenosyl L methionine uroporphyrinogen III C methyltransferase, encoded by g.3268.peg.4119.
- S-Adenosyl-L-methionine + Precorrin 1 <=> S-Adenosyl-L-homocysteine + dihydrosirohydrochlorin in the cytosol. S adenosyl L methionine precorrin 1 C methyltransferase, encoded by g.3268.peg.4119.
- Co2+ + dihydrosirohydrochlorin => cobalt-precorrin 2 + 3 H+ in the cytosol. sirohydrochlorin cobaltochelatase (EC 4.99.1.3), encoded by 762376.5.peg.5140.
- dihydrosirohydrochlorin + NAD+ => H+ + NADH + sirohydrochlorin in the cytosol. sirohydrochlorin dehydrogenase (NAD) (EC 1.3.1.76), encoded by unknown gene.
- Fe2+ + sirohydrochlorin => 3 H+ + Siroheme in the cytosol. sirohydrochlorin ferrochelatase (EC 4.99.1.4), encoded by g.3268.peg.4119.